# Cardiolipin Biosynthesis CL(14:1(9Z)/15:1(9Z)/18:1(9Z)/23:1(11Z)) (SMP0010118, PW010976)

Organism: Saccharomyces cerevisiae
Category: Metabolite Pathway / Metabolic

## Reactions and transport
1. Hydrogen Ion + Glycerone phosphate + NADPH => NADP + Glycerol 3-phosphate
2. (2E)-Hexadecenoyl-CoA + Glycerol 3-phosphate => Coenzyme A + 1-palmitoylglycerol 3-phosphate; catalysed by Glycerol-3-phosphate O-acyltransferase (GPT2, SCT1)
3. Palmityl-CoA + 1-palmitoylglycerol 3-phosphate => Coenzyme A + PA(14:1(9Z)/15:1(9Z)); catalysed by oleoyl-CoA: lysophosphatidate acyltransferase (LOA1, ALE1, TGL4, SLC1, TGL5)
4. Transport: PA(14:1(9Z)/15:1(9Z)) [Mitochondrial Outer Membrane] => PA(14:1(9Z)/15:1(9Z)) [Inner Membrane]; transporter: Ups1/Mdm35p heterodimer (UPS1, MDM35)
5. Transport: PA(14:1(9Z)/15:1(9Z)) [Endoplasmic Reticulum] => PA(14:1(9Z)/15:1(9Z)) [Mitochondrial Outer Membrane]; transporter: ERMES COMPLEX (MMM1, MDM12, MDM10, MDM34)
6. Cytidine triphosphate + PA(14:1(9Z)/15:1(9Z)) + Hydrogen Ion => Pyrophosphate + CDP-DG(14:1(9Z)/15:1(9Z)); catalysed by Phosphatidate cytidylyltransferase (CDS1, TAM41); EC 2.7.7.41
7. Glycerol 3-phosphate + CDP-DG(14:1(9Z)/15:1(9Z)) => Cytidine monophosphate + PGP(16:0/16:0) + Hydrogen Ion; catalysed by CDP-diacylglycerol--glycerol-3-phosphate 3-phosphatidyltransferase (PGS1); EC 2.7.8.5
8. Water + PGP(16:0/16:0) => PG(16:0/16:0) + Phosphate; catalysed by Phosphatidylglycerophosphatase GEP4, mitochondrial (GEP4); EC 3.1.3.27
9. PG(16:0/16:0) + CDP-DG(18:1(9Z)/23:1(11Z)) => Cytidine monophosphate + Hydrogen Ion + CL(14:1(9Z)/15:1(9Z)/18:1(9Z)/23:1(11Z)); catalysed by Cardiolipin synthase (CMP-forming) (CRD1); EC 2.7.8.41
10. CL(14:1(9Z)/15:1(9Z)/18:1(9Z)/23:1(11Z)) => CL(14:1(9Z)/15:1(9Z)/18:1(9Z)/23:1(11Z)) (the change is not specified)
11. CL(14:1(9Z)/15:1(9Z)/18:1(9Z)/23:1(11Z)) => 1-MLCL(0:0/16:0/16:0/16:0); catalysed by lipase Cldp1 (CENPK1137D_3078)
12. 1-MLCL(0:0/16:0/16:0/16:0) => 2-MLCL(16:0/16:0/16:0/0:0)
13. 2-MLCL(16:0/16:0/16:0/0:0) => 2-MLCL(16:0/16:0/16:0/0:0) (the change is not specified)
14. 2-MLCL(16:0/16:0/16:0/0:0) => CL(14:1(9Z)/15:1(9Z)/18:1(9Z)/23:1(11Z)); catalysed by transacylase Taz1p (CENPK1137D_1833)

## Proteins
Glycerol-3-phosphate O-acyltransferase 2 (GPT2, P36148); Glycerol-3-phosphate O-acyltransferase 1 (SCT1, P32784); acyl-CoA:lyso-phospholipid acyltransferase (ALE1, Q08548); Probable 1-acyl-sn-glycerol-3-phosphate acyltransferase (SLC1, P33333); Lipase 4 (TGL4, P36165); Lysophosphatidic acid:oleoyl-CoA acyltransferase 1 (LOA1, Q06508); Lipase 5 (TGL5, Q12043); CDP-diacylglycerol--glycerol-3-phosphate 3-phosphatidyltransferase (PGS1, P25578); Phosphatidate cytidylyltransferase, mitochondrial (TAM41, P53230); Phosphatidylglycerophosphatase GEP4, mitochondrial (GEP4, P38812); Protein UPS1, mitochondrial (UPS1, Q05776); Mitochondrial distribution and morphology protein 34 (MDM34, P53083); Phosphatidate cytidylyltransferase (CDS1, P38221); Mitochondrial distribution and morphology protein 35 (MDM35, O60200); Maintenance of mitochondrial morphology protein 1 (MMM1, P41800); Mitochondrial distribution and morphology protein 10 (MDM10, P18409); Mitochondrial distribution and morphology protein 12 (MDM12, Q92328); Cardiolipin synthase (CMP-forming) (CRD1, Q07560); lipase Cldp1 (CENPK1137D_3078, N1P9W4); transacylase Taz1p (CENPK1137D_1833, N1NWI7)

## Metabolites
(2E)-Hexadecenoyl-CoA; 1-MLCL(0:0/16:0/16:0/16:0); 1-palmitoylglycerol 3-phosphate; 2-MLCL(16:0/16:0/16:0/0:0); CDP-DG(14:1(9Z)/15:1(9Z)); CDP-DG(18:1(9Z)/23:1(11Z)); CL(14:1(9Z)/15:1(9Z)/18:1(9Z)/23:1(11Z)); Coenzyme A; Cytidine monophosphate; Cytidine triphosphate; Glycerol 3-phosphate; Glycerone phosphate; Hydrogen Ion; NADP; NADPH; PA(14:1(9Z)/15:1(9Z)); PG(16:0/16:0); PGP(16:0/16:0); Palmityl-CoA; Phosphate; Pyrophosphate; Water

## Description
The biosynthesis of cardiolipin (CL) begins in the endoplasmic reticulum. Glycerone phosphate interacts with an NADPH resulting in the release of NADP and glycerol 3-phosphate. Glycerol 3-phosphate reacts with glycerol-3-phosphate O-acyltransferase resulting in the release of 1-acyl-sn-glycerol 3-phosphate (lysophosphatidic acid or LysoPA). The resulting compound reacts with an acyl-CoA via lysophosphatidate acyltransferase, resulting in the release of a phosphatidic acid (PA or 1,2-diacyl-sn-glycerol 3-phosphate). Phosphatidic acid is transported to the mitochondrial outer membrane. Once in, it gets transported into the mitochondrial inner membrane. The phosphatidic acid reacts with cytidine triphosphate through a phosphatidate cytidyltransferase resulting in the release of a CDP-diacylglycerol (CDP-DG). The resulting compound reacts with a glycerol 3-phosphate through a CDP-diacylglycerol-glycerol-3-phosphate 3-phosphatidyltransferase resulting in the release of cytidine monophosphate and phosphatidylglycerophosphate (PGP). PGP reacts with phosphatidylglycerophosphatase GEP4 resulting in the release of phosphatidylglycerol (PG). PG reacts with a CDP-DG through a cardiolipin synthase resulting in the release of CL and cytidine monophosphate. Cardiolipin remodelling begins with the removal of an acyl chain to form 1-monolysocardiolipin (1-MLCL) via the lipase Cld1p. This is followed by the enzyme Taz1p transferring an acyl chain from a phospholipid (e.g. phosphatidylcholine) to reform cardiolipin.

## References
PMID 8196651, PMID 7961476, PMID 15210723, PMID 7476212, PMID 8789261, PMID 9169874, PMID 11544256, PMID 8196765, PMID 24374639, PMID 7608137, PMID 1332308, PMID 8972579, PMID 8203164